Pathway: Biotin metabolism - Blochmannia endosymbiont of Camponotus (Colobopsis) obliquus 757
KEGG pathway ben00780
Organism: Blochmannia endosymbiont of Camponotus (Colobopsis) obliquus 757 (Prokaryotes > Bacteria > Enterobacteria > Blochmanniella)
Genes are placed on KEGG's reference pathway by orthology. The organism may not use every step.
Class: Metabolism > Metabolism of cofactors and vitamins

Biotin (vitamin H or vitamin B7) is the essential cofactor of biotin-dependent carboxylases, such as pyruvate carboxylase and acetyl-CoA carboxylase. Mammals cannot synthesize biotin, while in bacteria, fungi, and plants it is synthesized from pimelate thioester through different pathways. In E. coli and many organisms, pimelate thioester is derived from malonyl-ACP. The pathway starts with the methylation to malonyl-ACP methyl ester, followed by the fatty acid chain elongation cycle to form pimeloyl-ACP methyl ester, which is then demethylated to form pimeloyl-ACP. Pimeloyl-ACP is converted to biotin through the final four steps in the biotin bicyclic ring assembly, which are conserved among biotin-producing organisms. In B. subtilis, biotin is derived from pimeloyl-ACP formed by oxidative cleavage of long-chain acyl-ACPs. Some bacteria synthesize biotin from pimeloyl-CoA derived from pimelate. Biotin is covalently attached to biotin-dependent carboxylase by biotin protein ligase, also known as holocarboxylase synthase in mammals, to form an active holocarboxylase. After degradation of the biotinylated carboxylase into biocytin, it is further degraded by biotinidase to release free biotin, which is recycled in holocarboxylase synthesis. Biotin is catabolized by beta-oxidation of the valeric acid side chain or oxidation of sulfur in the heterocyclic ring.

[Pimeloyl-ACP biosynthesis, BioC-BioH pathway, malonyl-ACP => pimeloyl-ACP (module M00572, partly present)]
(1) Malonyl-[acyl-carrier protein] => Malonyl-[acp] methyl ester. Reaction R09543. No gene is listed for this step.
(2) Malonyl-[acp] methyl ester => 3-Ketoglutaryl-[acp] methyl ester. Malonyl-[acp] methyl ester + Malonyl-[acyl-carrier protein] <=> 3-Ketoglutaryl-[acp] methyl ester + CO2 + Acyl-carrier protein (R10115, EC 2.3.1.41). Catalysed by 3-oxoacyl-[acyl-carrier-protein] synthase I: fabB (BOBLI757_503).
(3) 3-Ketoglutaryl-[acp] methyl ester => 3-Hydroxyglutaryl-[acp] methyl ester. 3-Ketoglutaryl-[acp] methyl ester + NADPH + H+ <=> 3-Hydroxyglutaryl-[acp] methyl ester + NADP+ (R10116, EC 1.1.1.100). Catalysed by 3-oxoacyl-[acyl-carrier protein] reductase: fabG (BOBLI757_407).
(4) 3-Hydroxyglutaryl-[acp] methyl ester => Enoylglutaryl-[acp] methyl ester. 3-Hydroxyglutaryl-[acp] methyl ester <=> Enoylglutaryl-[acp] methyl ester + H2O (R10117, EC 4.2.1.59). Catalysed by 3-hydroxyacyl-[acyl-carrier-protein] dehydratase: fabZ (BOBLI757_284).
(5) Enoylglutaryl-[acp] methyl ester => Glutaryl-[acp] methyl ester. Enoylglutaryl-[acp] methyl ester + NADPH + H+ <=> Glutaryl-[acp] methyl ester + NADP+ (R10118, EC 1.3.1.10). Catalysed by enoyl-[acyl-carrier protein] reductase I: fabI (BOBLI757_422).
(6) Glutaryl-[acp] methyl ester => 3-Ketopimeloyl-[acp] methyl ester. Glutaryl-[acp] methyl ester + Malonyl-[acyl-carrier protein] <=> 3-Ketopimeloyl-[acp] methyl ester + CO2 + Acyl-carrier protein (R10119, EC 2.3.1.41). Catalysed by 3-oxoacyl-[acyl-carrier-protein] synthase I: fabB.
(7) 3-Ketopimeloyl-[acp] methyl ester => 3-Hydroxypimeloyl-[acp] methyl ester. 3-Ketopimeloyl-[acp] methyl ester + NADPH + H+ <=> 3-Hydroxypimeloyl-[acp] methyl ester + NADP+ (R10120, EC 1.1.1.100). Catalysed by 3-oxoacyl-[acyl-carrier protein] reductase: fabG.
(8) 3-Hydroxypimeloyl-[acp] methyl ester => Enoylpimeloyl-[acp] methyl ester. 3-Hydroxypimeloyl-[acp] methyl ester <=> Enoylpimeloyl-[acp] methyl ester + H2O (R10121, EC 4.2.1.59). Catalysed by 3-hydroxyacyl-[acyl-carrier-protein] dehydratase: fabZ.
(9) Enoylpimeloyl-[acp] methyl ester => Pimeloyl-[acyl-carrier protein] methyl ester. Enoylpimeloyl-[acp] methyl ester + NADPH + H+ <=> Pimeloyl-[acyl-carrier protein] methyl ester + NADP+ (R10122, EC 1.3.1.10). Catalysed by enoyl-[acyl-carrier protein] reductase I: fabI.
(10) Pimeloyl-[acyl-carrier protein] methyl ester => Pimeloyl-[acyl-carrier protein]. Reaction R09725. No gene is listed for this step.

[Further reactions]
* Biotin => Biotinyl-5'-AMP. ATP + Biotin <=> Diphosphate + Biotinyl-5'-AMP (R01074, EC 6.3.4.15). Catalysed by BirA family transcriptional regulator, biotin operon repressor / biotin---[acetyl-CoA-carboxylase] ligase: birA (BOBLI757_185).
* Biotinyl-5'-AMP => Holo-[carboxylase]. Biotinyl-5'-AMP + Apo-[carboxylase] <=> AMP + Holo-[carboxylase] (R05145, EC 6.3.4.15). Catalysed by BirA family transcriptional regulator, biotin operon repressor / biotin---[acetyl-CoA-carboxylase] ligase: birA.

[Compounds on the reference map, across all species]
L-Lysine; Urea; Biotin; 7,8-Diaminononanoate; Pimeloyl-CoA; 8-Amino-7-oxononanoate; Malonyl-[acyl-carrier protein]; Biotinyl-CoA; Dethiobiotin; Pimelate; Biocytin; Biotinyl-5'-AMP; Holo-[carboxylase]; Malonyl-[acp] methyl ester; Pimeloyl-[acyl-carrier protein]; Pimeloyl-[acyl-carrier protein] methyl ester; 3-Ketoglutaryl-[acp] methyl ester; 3-Hydroxyglutaryl-[acp] methyl ester; Enoylglutaryl-[acp] methyl ester; Glutaryl-[acp] methyl ester; 3-Ketopimeloyl-[acp] methyl ester; 3-Hydroxypimeloyl-[acp] methyl ester; Enoylpimeloyl-[acp] methyl ester; Bisnorbiotin; Tetranorbiotin; Biotin sulfoxide; Biotin sulfone; Long-chain acyl-[acyl-carrier protein]; 8-Amino-7-(carboxyamino)nonanoate

[Related pathways]
* Fatty acid biosynthesis; Lysine degradation
